One subsystem of Btheta (Unsaif/metabolic_modelling_advancements), a genome-scale metabolic model of Bacteroides thetaiotaomicron: 41 reactions and 24 genes.
The model file names no subsystems; reactions are grouped by the subsystem or pathway that their identifiers have in BiGG, VMH, KEGG or MetaCyc, so a group may be only a fragment of its pathway.

1. Acetaldehyde reversible transport
   Acetaldehyde [extracellular space] <-> Acetaldehyde [cytosol]
   Genes: none (spontaneous)

2. Adenine transport in via proton symport
   Adenine [extracellular space] + H+ [extracellular space] -> Adenine [cytosol] + H+ [cytosol]
   Genes: NP_813384.1

3. L alanine reversible transport via proton symport
   L-Alanine [extracellular space] + H+ [extracellular space] <-> L-Alanine [cytosol] + H+ [cytosol]
   Genes: NP_813387.1

4. D arabinose reversible transport
   D Arabinose [extracellular space] <-> D Arabinose [cytosol]

5. L-asparate transport via proton symport (3 H)
   L-Aspartate [extracellular space] + 3 H+ [extracellular space] -> L-Aspartate [cytosol] + 3 H+ [cytosol]
   Genes: NP_811668.1

6. Choline transport via proton symport
   Choline [extracellular space] + H+ [extracellular space] <-> Choline [cytosol] + H+ [cytosol]

7. CO2 transporter via diffusion
   CO2 [extracellular space] <-> CO2 [cytosol]
   Genes: none (spontaneous)

8. Deoxyadenosine transport in via proton symport
   Deoxyadenosine [extracellular space] + H+ [extracellular space] -> Deoxyadenosine [cytosol] + H+ [cytosol]
   Genes: NP_813241.1

9. Deoxycytidine transport in via proton symport
   Deoxycytidine [extracellular space] + H+ [extracellular space] -> Deoxycytidine [cytosol] + H+ [cytosol]
   Genes: NP_813241.1

10. Deoxyguanosine transport in via proton symport
   Deoxyguanosine [extracellular space] + H+ [extracellular space] -> Deoxyguanosine [cytosol] + H+ [cytosol]
   Genes: NP_813241.1

11. Deoxyinosine transport in via proton symport
   Deoxyinosine [extracellular space] + H+ [extracellular space] -> Deoxyinosine [cytosol] + H+ [cytosol]
   Genes: NP_813241.1

12. D lactate transport via proton symport
   H+ [extracellular space] + D-Lactate [extracellular space] <-> H+ [cytosol] + D-Lactate [cytosol]
   Genes: NP_810366.1

13. Deoxyribose transport via ABC system
   ATP [cytosol] + H2O [cytosol] + Deoxyribose [extracellular space] -> ADP [cytosol] + H+ [cytosol] + Phosphate [cytosol] + Deoxyribose [cytosol]

14. Deoxyuridine transport in via proton symport
   Deoxyuridine [extracellular space] + H+ [extracellular space] -> Deoxyuridine [cytosol] + H+ [cytosol]
   Genes: NP_813241.1

15. Ethanolamine transport via diffusion  extracellular
   Ethanolamine [extracellular space] <-> Ethanolamine [cytosol]

16. L-fucose transport via proton symport
   L-Fucose [extracellular space] + H+ [extracellular space] <-> L-Fucose [cytosol] + H+ [cytosol]
   Genes: NP_812527.1

17. Fumarate transport via proton symport (3 H)
   Fumarate [extracellular space] + 3 H+ [extracellular space] -> Fumarate [cytosol] + 3 H+ [cytosol]
   Genes: NP_811668.1

18. D-glucose transport in via proton symport
   D-Glucose [extracellular space] + H+ [extracellular space] -> D-Glucose [cytosol] + H+ [cytosol]
   Genes: NP_812500.1

19. Glyceraldehyde facilitated diffusion
   D-Glyceraldehyde [extracellular space] <-> D-Glyceraldehyde [cytosol]

20. Glycolate transport via proton symport, reversible
   Glycolate [extracellular space] + H+ [extracellular space] <-> Glycolate [cytosol] + H+ [cytosol]

21. Guanosine transport in via proton symport
   Guanosine [extracellular space] + H+ [extracellular space] -> Guanosine [cytosol] + H+ [cytosol]
   Genes: NP_813241.1

22. Guanine reversible transport via proton symport
   Guanine [extracellular space] + H+ [extracellular space] -> Guanine [cytosol] + H+ [cytosol]
   Genes: NP_813384.1

23. H2O transport via diffusion
   H2O [extracellular space] <-> H2O [cytosol]
   Genes: NP_813629.1 (can also be spontaneous)

24. H2St
   Hydrogen sulfide [extracellular space] <-> Hydrogen sulfide [cytosol]
   Genes: none (spontaneous)

25. Potassium reversible transport  via proton symport
   H+ [extracellular space] + Potassium [extracellular space] -> H+ [cytosol] + Potassium [cytosol]
   Genes: NP_810014.1 or NP_813008.1 or NP_813577.1 or (NP_813576.1 and NP_813577.1)

26. Lactose transport via proton symport
   H+ [extracellular space] + Lactose [extracellular space] <-> H+ [cytosol] + Lactose [cytosol]

27. Malate transport via proton symport (3 H)
   3 H+ [extracellular space] + L-Malate [extracellular space] -> 3 H+ [cytosol] + L-Malate [cytosol]
   Genes: NP_811668.1

28. Sodium proton antiporter  HNA is 11
   Sodium [cytosol] + H+ [extracellular space] -> H+ [cytosol] + Sodium [extracellular space]
   Genes: NP_809071.1 or NP_809547.1 or NP_810183.1

29. Ammonia reversible transport
   Ammonium [extracellular space] <-> Ammonium [cytosol]
   Genes: NP_809457.1 (can also be spontaneous)

30. NMN permease
   NMN [extracellular space] -> NMN [cytosol]
   Genes: NP_811309.1

31. NO transport (diffusion)
   Nitric oxide [extracellular space] <-> Nitric oxide [cytosol]

32. O2 transport  diffusion
   O2 [extracellular space] <-> O2 [cytosol]
   Genes: none (spontaneous)

33. Phosphate reversible transport via symport
   H+ [extracellular space] + Phosphate [extracellular space] <-> H+ [cytosol] + Phosphate [cytosol]
   Genes: NP_812650.1 or NP_813548.1

34. L proline reversible transport via proton symport
   H+ [extracellular space] + L-Proline [extracellular space] <-> H+ [cytosol] + L-Proline [cytosol]
   Genes: NP_809095.1 or NP_811725.1

35. Na+/Proline-L symporter
   Sodium [extracellular space] + L-Proline [extracellular space] -> Sodium [cytosol] + L-Proline [cytosol]
   Genes: NP_812534.1

36. SO4t4 2
   2 Sodium [extracellular space] + Sulfate [extracellular space] -> 2 Sodium [cytosol] + Sulfate [cytosol]
   Genes: NP_809452.1

37. Spermidine transport out via proton antiport
   Spermidine [cytosol] + H+ [extracellular space] -> H+ [cytosol] + Spermidine [extracellular space]

38. Succintate transport via proton symport (3 H)
   3 H+ [extracellular space] + Succinate [extracellular space] -> 3 H+ [cytosol] + Succinate [cytosol]
   Genes: NP_811668.1

39. Uracil transport via facilated diffusion
   Uracil [extracellular space] <-> Uracil [cytosol]
   Genes: NP_809599.1

40. Uridine transport in via proton symport
   H+ [extracellular space] + Uridine [extracellular space] -> H+ [cytosol] + Uridine [cytosol]
   Genes: NP_813241.1

41. Xanthosine transport in via proton symport
   H+ [extracellular space] + Xanthosine [extracellular space] <-> H+ [cytosol] + Xanthosine [cytosol]
   Genes: NP_813241.1

Subsystem: Transport, extracellular